A KEGG organism pathway
Organism: Bacillus anthracis Vollum (Prokaryotes > Bacteria > Bacilli > Bacillus)
The steps and any description are KEGG's general ones. This genome's genes are matched to them by orthology.

[Reactions]
* di-trans,poly-cis-Undecaprenyl diphosphate => di-trans,poly-cis-Undecaprenyl phosphate. di-trans,poly-cis-Undecaprenyl diphosphate + H2O <=> di-trans,poly-cis-Undecaprenyl phosphate + Orthophosphate (R05627, EC 3.6.1.27). Catalysed by undecaprenyl-diphosphatase: DJ46_1484, DJ46_5141, uppP (DJ46_228), uppP (DJ46_4715); undecaprenyl-diphosphatase: DJ46_3672, bcrC (DJ46_1288), DJ46_5868.
* D-Alanine + (DAG)1 (Glc)2 (GlcNAc)1 (Gro)2 (*)1 (P)2 => (Ala)1 (DAG)1 (Glc)2 (GlcNAc)1 (Gro)2 (*)1 (P)2. ATP + D-Alanine + G13185 <=> AMP + Diphosphate + G13186 (R12812, EC 6.1.1.13). Catalysed by D-alanine--poly(phosphoribitol) ligase subunit 1: dltA (DJ46_216); membrane protein involved in D-alanine export: dltB (DJ46_215); D-alanine transfer protein: dltD (DJ46_1620), dltD (DJ46_213); D-alanine--poly(phosphoribitol) ligase subunit 2: dltC (DJ46_214).
* D-Alanine + (DAG)1 (Gal)2 (Glc)1 (Gro)2 (*)1 (P)2 => (Ala)1 (DAG)1 (Gal)2 (Glc)1 (Gro)2 (*)1 (P)2. ATP + D-Alanine + G13192 <=> AMP + Diphosphate + G13193 (R12904, EC 6.1.1.13). Catalysed by D-alanine--poly(phosphoribitol) ligase subunit 1: dltA; membrane protein involved in D-alanine export: dltB; D-alanine transfer protein: dltD; D-alanine--poly(phosphoribitol) ligase subunit 2: dltC.
* UDP-N-acetyl-D-glucosamine + di-trans,poly-cis-Undecaprenyl phosphate => N-Acetyl-alpha-D-glucosaminyl-diphospho-ditrans,octacis-undecaprenol. UDP-N-acetyl-D-glucosamine + di-trans,poly-cis-Undecaprenyl phosphate <=> N-Acetyl-alpha-D-glucosaminyl-diphospho-ditrans,octacis-undecaprenol + UMP (R12859, EC 2.7.8.33). Catalysed by UDP-GlcNAc:undecaprenyl-phosphate/decaprenyl-phosphate GlcNAc-1-phosphate transferase: DJ46_4094.
* N-Acetyl-alpha-D-glucosaminyl-diphospho-ditrans,octacis-undecaprenol + UDP-N-acetyl-D-mannosamine => N-Acetyl-beta-D-mannosaminyl-(1->4)-N-acetyl-alpha-D-glucosaminyl-diphospho-ditrans,octacis-undecaprenol. UDP-N-acetyl-D-mannosamine + N-Acetyl-alpha-D-glucosaminyl-diphospho-ditrans,octacis-undecaprenol <=> N-Acetyl-beta-D-mannosaminyl-(1->4)-N-acetyl-alpha-D-glucosaminyl-diphospho-ditrans,octacis-undecaprenol + UDP (R06129, EC 2.4.1.187). Catalysed by N-acetylglucosaminyldiphosphoundecaprenol N-acetyl-beta-D-mannosaminyltransferase: DJ46_1640, DJ46_4316.
* D-Alanine + alpha-Glycosylated WTA => (Ala)1 (Glc)1 (GlcNAc)1 (Gro)2 (ManNAc)1 (*)1 (P)2 (PP-Und)1. ATP + D-Alanine + alpha-Glycosylated WTA <=> AMP + Diphosphate + G13180 (R12863, EC 6.1.1.13). Catalysed by D-alanine--poly(phosphoribitol) ligase subunit 1: dltA; membrane protein involved in D-alanine export: dltB; D-alanine transfer protein: dltD; D-alanine--poly(phosphoribitol) ligase subunit 2: dltC.
* D-Alanine + beta-Glycosylated WTA => (Ala)1 (Glc)1 (GlcNAc)1 (Gro)1 (ManNAc)1 (Rib-ol)2 (*)1 (P)3 (PP-Und)1. ATP + D-Alanine + beta-Glycosylated WTA <=> AMP + Diphosphate + G13171 (R12867, EC 6.1.1.13). Catalysed by D-alanine--poly(phosphoribitol) ligase subunit 1: dltA; membrane protein involved in D-alanine export: dltB; D-alanine transfer protein: dltD; D-alanine--poly(phosphoribitol) ligase subunit 2: dltC.
* D-Alanine + alpha-O-GlcNAcylated WTA => (Ala)1 (GlcNAc)2 (Gro)2 (ManNAc)1 (Rib-ol)1 (*)1 (P)3 (PP-Und)1. ATP + D-Alanine + alpha-O-GlcNAcylated WTA <=> AMP + Diphosphate + G13175 (R12871, EC 6.1.1.13). Catalysed by D-alanine--poly(phosphoribitol) ligase subunit 1: dltA; membrane protein involved in D-alanine export: dltB; D-alanine transfer protein: dltD; D-alanine--poly(phosphoribitol) ligase subunit 2: dltC.
* D-Alanine + beta-O-GlcNAcylated WTA => (Ala)1 (GlcNAc)2 (Gro)2 (ManNAc)1 (Rib-ol)1 (*)1 (P)3 (PP-Und)1. ATP + D-Alanine + beta-O-GlcNAcylated WTA <=> AMP + Diphosphate + G13177 (R12873, EC 6.1.1.13). Catalysed by D-alanine--poly(phosphoribitol) ligase subunit 1: dltA; membrane protein involved in D-alanine export: dltB; D-alanine transfer protein: dltD; D-alanine--poly(phosphoribitol) ligase subunit 2: dltC.
* D-Alanine + (GlcNAc)2 (Gro)2 (ManNAc)1 (Rib-ol)1 (*)1 (P)3 (PP-Und)1 => (Ala)1 (GlcNAc)2 (Gro)2 (ManNAc)1 (Rib-ol)1 (*)1 (P)3 (PP-Und)1. ATP + D-Alanine + G13178 <=> AMP + Diphosphate + G13179 (R12875, EC 6.1.1.13). Catalysed by D-alanine--poly(phosphoribitol) ligase subunit 1: dltA; membrane protein involved in D-alanine export: dltB; D-alanine transfer protein: dltD; D-alanine--poly(phosphoribitol) ligase subunit 2: dltC.
* UDP-D-glucose + 1,2-Diacyl-sn-glycerol => beta-Glc-DAG. UDP-D-glucose + 1,2-Diacyl-sn-glycerol <=> UDP + beta-Glc-DAG (R12898, EC 2.4.1.315). Catalysed by processive 1,2-diacylglycerol beta-glucosyltransferase: ugtP (DJ46_4949).
* UDP-D-glucose + beta-Glc-DAG => Glc2-DAG. UDP-D-glucose + beta-Glc-DAG <=> UDP + Glc2-DAG (R12899, EC 2.4.1.315). Catalysed by processive 1,2-diacylglycerol beta-glucosyltransferase: ugtP.
* Phosphatidylglycerol + Glc2-DAG => GroP-Glc2DAG. Phosphatidylglycerol + Glc2-DAG <=> 1,2-Diacyl-sn-glycerol + GroP-Glc2DAG (R12900, EC 2.7.8.20). Catalysed by lipoteichoic acid synthase: ltaS1 (DJ46_1710), DJ46_262, DJ46_4126, DJ46_2598.
* Phosphatidylglycerol + GroP-Glc2DAG => Polyglycerolphosphate lipoteichoic acid. n Phosphatidylglycerol + GroP-Glc2DAG <=> n 1,2-Diacyl-sn-glycerol + Polyglycerolphosphate lipoteichoic acid (R12901). Catalysed by lipoteichoic acid synthase: ltaS1, DJ46_262, DJ46_4126, DJ46_2598.
* Phosphatidylglycerol + GroP-Gal-Glc-DAG => Polyglycerolphosphate lipoteichoic acid. n Phosphatidylglycerol + GroP-Gal-Glc-DAG <=> n 1,2-Diacyl-sn-glycerol + Polyglycerolphosphate lipoteichoic acid (R12813). Catalysed by lipoteichoic acid synthase: ltaS1, DJ46_262, DJ46_4126, DJ46_2598.

[Other genes on the map]
* DJ46_5063: cell envelope-related function transcriptional attenuator common domain protein [K01005; EC 2.7.8.-]
* DJ46_2363: cell envelope-related function transcriptional attenuator common domain protein [K01005; EC 2.7.8.-]
* DJ46_5262: cell envelope-related function transcriptional attenuator common domain protein [K01005; EC 2.7.8.-]
* DJ46_778: cell envelope-related function transcriptional attenuator common domain protein [K01005; EC 2.7.8.-]
* DJ46_4091: putative transcriptional regulator yvhJ [K01005; EC 2.7.8.-]
* lytR (DJ46_4160): transcriptional regulator lytR [K01005; EC 2.7.8.-]

Name of this pathway: Teichoic acid biosynthesis - Bacillus anthracis Vollum
KEGG pathway banv00552
Class: Metabolism > Glycan biosynthesis and metabolism
